Nucleotide Salvage Pathway in an organism or community that the file does not name
Subsystem of CP045416 (sDiegoMart/coralme), a genome-scale metabolic model of an organism or community that the file does not name. It holds 65 reactions and 38 genes.
The model file names no subsystems; reactions are grouped by the subsystem or pathway that their identifiers have in BiGG, VMH, KEGG or MetaCyc, so a group may be only a fragment of its pathway.

reaction | equation | compartment | EC | gene rule | PMID
Adenylate cyclase | ATP => Diphosphate + CAMP | cytosol | 4.6.1.1 | G_PA14_22620 [FIU84_12480] | -
3',5'-cyclic-nucleotide phosphodiesterase | H2O + CAMP => H+ + AMP | cytosol | 3.1.4.17, 3.1.4.53 | G_PA14_65690 [FIU84_19130] | -
AMP nucleosidase | H2O + AMP => Adenine + Alpha-D-Ribose 5-phosphate | cytosol | 3.2.2.4 | G_PA14_12490 [FIU84_18825] | -
Adenine phosphoribosyltransferase | Adenine + 5-Phospho-alpha-D-ribose 1-diphosphate => AMP + Diphosphate | cytosol | 2.4.2.7, 2.4.2.8 | G_PA14_44500 [FIU84_08915] | -
Purine-nucleoside phosphorylase (Adenosine) | Phosphate + Adenosine <=> Adenine + Alpha-D-Ribose 1-phosphate | cytosol | 2.4.2.1 | G_PA14_44140 [FIU84_09105] | -
Pyrimidine-nucleoside phosphorylase (uracil) | Phosphate + Uridine <=> Uracil + Alpha-D-Ribose 1-phosphate | cytosol | 2.4.2.2, 2.4.2.3 | G_PA14_44140 [FIU84_09105] | -
Deoxyuridine phosphorylase | Phosphate + Deoxyuridine <=> 2-Deoxy-D-ribose 1-phosphate + Uracil | cytosol | 2.4.2.4, 2.4.2.2, 2.4.2.3, 2.4.2.1 | G_PA14_44140 [FIU84_09105] | -
Uracil phosphoribosyltransferase | 5-Phospho-alpha-D-ribose 1-diphosphate + Uracil => Diphosphate + UMP | cytosol | 2.4.2.9 | G_PA14_61470 [FIU84_16305] or G_PA14_05270 [FIU84_19865] | -
5'-nucleotidase (UMP) | H2O + UMP => Phosphate + Uridine | cytosol | 3.1.3.5 | G_PA14_17450 [FIU84_07510] | -
UMP kinase | ATP + UMP <=> ADP + UDP | cytosol | 2.7.4.14, 2.7.4.22, 2.7.4.4 | G_PA14_17080 [FIU84_07360] | -
Ap4A hydrolase | H2O + P1,P4-Bis(5'-adenosyl) tetraphosphate => 2 ADP + 2 H+ | cytosol | 3.6.1.41 | G_PA14_07700 [FIU84_03285] | -
ATP amine hydrolysis (spontaneous) | ATP + H2O + H+ => Ammonium + ITP | cytosol | 3.5.4.18, 3.5.4.17 | G_PA_s0001 [PA_s0001] | -
Nucleoside triphosphate pyrophosphorylase (itp) | H2O + ITP => H+ + Diphosphate + IMP | cytosol | 3.6.1.-, 3.6.1.8, 3.6.1.9, 3.6.1.66 | G_PA14_05050 [FIU84_19940] | -
5'-nucleotidase (IMP) | H2O + IMP => Phosphate + Inosine | cytosol | 3.1.3.5, 3.1.3.99 | G_PA14_17450 [FIU84_07510] | -
Carbamate deaminase | 2 H+ + Carbamate => Ammonium + CO2 | cytosol | 4.2.1.104, 3.5.1.110 | G_PA_s0001 [PA_s0001] | -
Cytidylate kinase (CMP) | ATP + CMP <=> ADP + CDP | cytosol | 2.7.4.14, 2.7.4.25 | G_PA14_23320 [FIU84_11925] | -
Nucleoside-diphosphate kinase (ATP:CDP) | ATP + CDP <=> ADP + CTP | cytosol | 2.7.4.6 | G_PA14_14820 [FIU84_15620] | -
Nucleoside triphosphate pyrophosphorylase (ctp) | H2O + CTP => H+ + Diphosphate + CMP | cytosol | 3.6.1.65, 3.6.1.8, 3.6.1.9 | G_PA14_52160 [FIU84_13620] | -
Ribonucleoside-diphosphate reductase (CDP) | Reduced thioredoxin + CDP => H2O + Oxidized thioredoxin + DCDP | cytosol | 1.17.4.1 | G_PA14_49470 [FIU84_07860] and G_PA14_49460 [FIU84_07865] and G_PA14_69200 [FIU84_02660] | -
Cytidylate kinase (dCMP) | ATP + DCMP <=> ADP + DCDP | cytosol | 2.7.4.13, 2.7.4.14, 2.7.4.25 | G_PA14_23320 [FIU84_11925] | -
Nucleoside-diphosphate kinase (ATP:dCDP) | ATP + DCDP <=> ADP + DCTP | cytosol | 2.7.4.6 | G_PA14_14820 [FIU84_15620] | -
DCTP deaminase | H2O + H+ + DCTP => Ammonium + DUTP | cytosol | 3.5.4.13, 3.6.1.23 | G_PA14_19090 [FIU84_06145] | -
DUTP diphosphatase | H2O + DUTP => H+ + Diphosphate + DUMP | cytosol | 3.6.1.-, 3.6.1.23, 3.6.1.9 | G_PA14_70260 [FIU84_02290] | -
5'-nucleotidase (dUMP) | H2O + DUMP => Phosphate + Deoxyuridine | cytosol | 3.1.3.5, 3.1.3.89 | G_PA14_17450 [FIU84_07510] | -
Thymidylate synthase | DUMP + 5,10-Methylenetetrahydrofolate => 7,8-Dihydrofolate + DTMP | cytosol | 2.1.1.45 | G_PA14_04480 [FIU84_02035] | -
DTMP kinase | ATP + DTMP <=> ADP + DTDP | cytosol | 2.7.4.12, 2.7.4.13, 2.7.4.9 | G_PA14_25740 [FIU84_13350] | -
Nucleoside-diphosphate kinase (ATP:dTDP) | ATP + DTDP <=> ADP + DTTP | cytosol | 2.7.4.6 | G_PA14_14820 [FIU84_15620] | -
5'-nucleotidase (dTMP) | H2O + DTMP => Phosphate + Thymidine | cytosol | 3.1.3.35, 3.1.3.5, 3.1.3.89 | G_PA14_17450 [FIU84_07510] | -
Nucleoside-diphosphate kinase (ATP:dUDP) | ATP + DUDP <=> ADP + DUTP | cytosol | 2.7.4.6 | G_PA14_14820 [FIU84_15620] | -
Deoxyadenylate kinase | ATP + DAMP <=> ADP + DADP | cytosol | 2.7.4.11, 2.7.4.13, 2.7.4.3 | G_PA14_16700 [FIU84_14010] | -
Nucleoside-diphosphate kinase (ATP:dADP) | ATP + DADP <=> ADP + DATP | cytosol | 2.7.4.6 | G_PA14_14820 [FIU84_15620] | -
Diguanylate cyclase | 2 GTP => 2 Diphosphate + Cyclic diguanosine monophosphate | cytosol | 2.7.7.65 | G_PA14_02110 [FIU84_04365] | -
GTP amine hydrolysis (spontaneous) | H2O + H+ + GTP => Ammonium + XTP | cytosol | - | G_PA_s0001 [PA_s0001] | -
Nucleoside triphosphate pyrophosphorylase (xtp) | H2O + XTP => H+ + Diphosphate + Xanthosine 5'-phosphate | cytosol | 3.6.1.-, 3.6.1.66 | G_PA14_05050 [FIU84_19940] | -
5'-nucleotidase (XMP) | H2O + Xanthosine 5'-phosphate => Phosphate + Xanthosine | cytosol | 3.1.3.5 | G_PA14_17450 [FIU84_07510] | -
Guanine deaminase | H2O + H+ + Guanine => Ammonium + Xanthine | cytosol | 3.5.4.3 | G_PA14_44770 [FIU84_15870] or G_PA14_44770 [FIU84_15870] | -
Xanthine dehydrogenase | H2O + NAD+ + Xanthine => H+ + NADH + Urate | cytosol | 1.17.1.4 | G_PA14_44740 [FIU84_15860] and G_PA14_44710 [FIU84_15855] and G_PA14_44760 [FIU84_15865] | -
Xanthine phosphoribosyltransferase | 5-Phospho-alpha-D-ribose 1-diphosphate + Xanthine => Diphosphate + Xanthosine 5'-phosphate | cytosol | 2.4.2.22, 2.4.2.8 | G_PA14_61460 [FIU84_16300] or G_PA14_69940 [FIU84_02380] | -
Guanine phosphoribosyltransferase | 5-Phospho-alpha-D-ribose 1-diphosphate + Guanine => Diphosphate + GMP | cytosol | 2.4.2.22, 2.4.2.7, 2.4.2.8 | G_PA14_61460 [FIU84_16300] | -
Guanylate kinase (GMP:ATP) | ATP + GMP <=> ADP + GDP | cytosol | 2.7.4.8 | G_PA14_70440 [FIU84_02240] | -
5'-nucleotidase (GMP) | H2O + GMP => Phosphate + Guanosine | cytosol | 3.1.3.5 | G_PA14_17450 [FIU84_07510] | -
Hypoxanthine dehydrogenase | H2O + NAD+ + Hypoxanthine => H+ + NADH + Xanthine | cytosol | 1.17.1.4 | G_PA14_44740 [FIU84_15860] and G_PA14_44710 [FIU84_15855] and G_PA14_44760 [FIU84_15865] | -
Hypoxanthine phosphoribosyltransferase (Hypoxanthine) | 5-Phospho-alpha-D-ribose 1-diphosphate + Hypoxanthine => Diphosphate + IMP | cytosol | 2.4.2.8 | G_PA14_61460 [FIU84_16300] | -
Nucleoside-diphosphate kinase (ATP:GDP) | ATP + GDP <=> ADP + GTP | cytosol | 2.7.4.6 | G_PA14_14820 [FIU84_15620] | -
Nucleoside-diphosphate kinase (ATP:UDP) | ATP + UDP <=> ADP + UTP | cytosol | 2.7.4.6 | G_PA14_14820 [FIU84_15620] | -
Nucleoside triphosphate pyrophosphorylase (utp) | H2O + UTP => H+ + Diphosphate + UMP | cytosol | 3.6.1.8, 3.6.1.9 | G_PA14_52160 [FIU84_13620] or G_PA14_58110 [FIU84_04780] | -
Nicotinate-nucleotide adenylyltransferase | ATP + H+ + Nicotinate D-ribonucleotide <=> Diphosphate + Deamino-NAD+ | cytosol | 2.7.7.1, 2.7.7.18 | G_PA14_12020 [FIU84_18985] | -
5'-nucleotidase (dCMP) | H2O + DCMP => Phosphate + Deoxycytidine | cytosol | 3.1.3.5, 3.1.3.89 | G_PA14_17450 [FIU84_07510] | -
5'-nucleotidase (CMP) | H2O + CMP => Phosphate + Cytidine | cytosol | 3.1.3.5, 3.1.3.91 | G_PA14_17450 [FIU84_07510] | -
5'-nucleotidase (dAMP) | H2O + DAMP => Phosphate + Deoxyadenosine | cytosol | 3.1.3.5, 3.1.3.89 | G_PA14_17450 [FIU84_07510] | -
Deoxyadenosine deaminase | H2O + H+ + Deoxyadenosine => Ammonium + Deoxyinosine | cytosol | 3.5.4.4 | G_PA14_01830 [FIU84_18165] | -
5'-nucleotidase (AMP) | H2O + AMP => Phosphate + Adenosine | cytosol | 3.1.3.5 | G_PA14_17450 [FIU84_07510] | -
Adenosine deaminase | H2O + H+ + Adenosine => Ammonium + Inosine | cytosol | 3.5.4.4 | G_PA14_01830 [FIU84_18165] | -
Nucleoside triphosphate pyrophosphorylase (atp) | ATP + H2O => H+ + AMP + Diphosphate | cytosol | 3.6.1.8, 3.6.1.9 | G_PA14_52160 [FIU84_13620] | -
3',5'-cyclic-nucleotide phosphodiesterase | H2O + 3',5'-Cyclic GMP => H+ + GMP | cytosol | 3.1.4.35, 3.1.4.17 | G_PA14_56790 [FIU84_16100] | -
Peroxyaminoacrylate reductase | NADH + Peroxyaminoacrylate => H2O + NAD+ + 3-Aminoacrylate | cytosol | - | G_PA14_70480 [FIU84_02225] | -
Ribonucleoside-diphosphate reductase (ADP) | ADP + Reduced thioredoxin => H2O + DADP + Oxidized thioredoxin | cytosol | 1.17.4.1 | G_PA14_49470 [FIU84_07860] and G_PA14_49460 [FIU84_07865] and G_PA14_69200 [FIU84_02660] | -
Ribonucleoside-diphosphate reductase (GDP) | GDP + Reduced thioredoxin => H2O + DGDP + Oxidized thioredoxin | cytosol | 1.17.4.1 | G_PA14_49470 [FIU84_07860] and G_PA14_49460 [FIU84_07865] and G_PA14_69200 [FIU84_02660] | -
Deoxyguanylate kinase (dGMP:ATP) | ATP + DGMP <=> ADP + DGDP | cytosol | 2.7.4.12, 2.7.4.13, 2.7.4.8 | G_PA14_70440 [FIU84_02240] | -
Nucleoside-diphosphate kinase (ATP:dGDP) | ATP + DGDP <=> ADP + DGTP | cytosol | 2.7.4.6 | G_PA14_14820 [FIU84_15620] | -
Nucleoside triphosphate tripolyhydrolase | H2O + DGTP => Inorganic triphosphate + Deoxyguanosine | cytosol | 3.1.5.1 | G_PA14_49840 [FIU84_07610] or G_PA14_24730 [FIU84_12090] | -
Nucleoside triphosphate pyrophosphorylase (dgtp) | H2O + DGTP => H+ + Diphosphate + DGMP | cytosol | 3.6.1.-, 3.6.1.19, 3.6.1.9, 3.6.1.8 | G_PA14_52160 [FIU84_13620] | -
5'-nucleotidase (dGMP) | H2O + DGMP => Phosphate + Deoxyguanosine | cytosol | 3.1.3.5, 3.1.3.89 | G_PA14_17450 [FIU84_07510] | -
Ribonucleoside-diphosphate reductase (UDP) | UDP + Reduced thioredoxin => H2O + Oxidized thioredoxin + DUDP | cytosol | 1.17.4.1 | G_PA14_49470 [FIU84_07860] and G_PA14_49460 [FIU84_07865] and G_PA14_69200 [FIU84_02660] | -
Nucleoside triphosphate pyrophosphorylase (gtp) | H2O + GTP => H+ + Diphosphate + GMP | cytosol | 3.6.1.-, 3.6.1.8, 3.6.1.9 | G_PA14_52160 [FIU84_13620] | -

Genes: G_PA14_01830, G_PA14_22620, G_PA14_44500, G_PA14_12490, G_PA14_07700, G_PA_s0001, G_PA14_23320, G_PA14_16700, G_PA14_19090, G_PA14_70440, G_PA14_02110, G_PA14_25740, G_PA14_44140, G_PA14_70260, G_PA14_44770, G_PA14_61460, G_PA14_44740, G_PA14_44710, G_PA14_44760, G_PA14_14820, G_PA14_12020, G_PA14_17450, G_PA14_05050, G_PA14_52160, G_PA14_49840, G_PA14_24730, G_PA14_65690, G_PA14_56790, G_PA14_70480, G_PA14_49470, G_PA14_49460, G_PA14_69200, G_PA14_04480, G_PA14_17080, G_PA14_69940, G_PA14_61470, G_PA14_05270, G_PA14_58110